Generated from BioCyc Pathway/Genome Database (bernardnguyen/RetSynth): ginsenoside degradation I
Organism: an organism or community that the file does not name
9 reactions and 1 gene.

- ginsenoside Rd + H2O -> ginsenoside F2 + alpha-D-glucopyranose in the CCO-CYTOSOL. RXN-11133-CPD-9249/WATER//CPD-12100/ALPHA-GLUCOSE.40. (EC 3.2.1.193), encoded by () or (G-17628) or () or ().
- ginsenoside Rd + H2O -> ginsenoside F2 + beta-D-glucopyranose in the CCO-CYTOSOL. RXN-11133-CPD-9249/WATER//CPD-12100/GLC.30. (EC 3.2.1.193), encoded by () or (G-17628) or () or ().
- ginsenoside Rd + H2O -> ginsenoside F2 + D-glucopyranose in the CCO-CYTOSOL. RXN-11133 (EC 3.2.1.193), encoded by () or (G-17628) or () or ().
- ginsenoside Rb1 + H2O -> gypenoside XVII + alpha-D-glucopyranose in the CCO-CYTOSOL. RXN-14621-CPD-9250/WATER//CPD-12099/ALPHA-GLUCOSE.40., encoded by () or (G-17628).
- gypenoside XVII + H2O -> ginsenoside F2 + alpha-D-glucopyranose in the CCO-CYTOSOL. RXN-14723-CPD-12099/WATER//CPD-12100/ALPHA-GLUCOSE.41. (EC 3.2.1.195), no gene assigned.
- gypenoside XVII + H2O -> ginsenoside F2 + beta-D-glucopyranose in the CCO-CYTOSOL. RXN-14723-CPD-12099/WATER//CPD-12100/GLC.31. (EC 3.2.1.195), no gene assigned.
- gypenoside XVII + H2O -> ginsenoside F2 + D-glucopyranose in the CCO-CYTOSOL. RXN-14723 (EC 3.2.1.195), no gene assigned.
- ginsenoside Rb1 + H2O -> gypenoside XVII + beta-D-glucopyranose in the CCO-CYTOSOL. RXN-14621-CPD-9250/WATER//CPD-12099/GLC.30., encoded by () or (G-17628).
- ginsenoside Rb1 + H2O -> gypenoside XVII + D-glucopyranose in the CCO-CYTOSOL. RXN-14621, encoded by () or (G-17628).